Arginine and proline metabolism in Bacteroides fragilis CL05T00C42
Subsystem of AGORA2 Bacteroides fragilis CL05T00C42, a genome-scale metabolic model of Bacteroides fragilis CL05T00C42, version 2.01. It holds 31 reactions and 41 genes.

1. 1-Pyrroline-4-hydroxy-2-carboxylate aminohydrolase (decyclizing), EC 3.5.4.22
   1-Pyrroline-4-hydroxy-2-carboxylate + H2O + H+ <=> 2,5-Dioxopentanoate + Ammonium  (cytosol)
   Genes: HMPREF1079_RS13535

2. 5-Aminopentanoate:lipoate oxidoreductase (cyclizing), EC 1.4.1.12, 1.21.4.1
   5-Aminopentanoate + Lipoate <=> dihydrolipoate + H+ + D-proline  (cytosol)
   Genes: WP_005790557.1

3. 5-deoxyadenosine nuclosidase
   5-Deoxyadenosine + H2O => 5-deoxyribose + Adenine  (cytosol)

4. N-acetylornithine carbamoyltransferase, EC 2.1.3.9
   N(2)-acetyl-L-ornithine + Carbamoyl phosphate => N-Acetyl-L-citrulline + phosphate  (cytosol)
   Genes: HMPREF1079_RS13475 or (HMPREF1079_RS18860 or WP_005800634.1)

5. acetylornithine transaminase, EC 2.6.1.11
   N(2)-acetyl-L-ornithine + 2-Oxoglutarate <=> 2-acetamido-5-oxopentanoate + L-glutamate  (cytosol)
   Genes: 997880.3.2168_7.peg

6. 2,5-Diaminopentanoate:2-oxoglutarate aminotransferase
   2-Oxoglutarate + Ornithine <=> 5-amino-2-oxopentanoic acid + L-glutamate  (cytosol)
   Genes: WP_005788259.1

7. glutamate 5-kinase, EC 2.7.2.11
   ATP + L-glutamate => ADP + L-Glutamate 5-phosphate  (cytosol)
   Genes: 997880.3.2147.peg

8. Glutamate-5-semialdehyde dehydrogenase, reversible, EC 1.2.1.41
   L-Glutamate 5-phosphate + H+ + NADPH <=> L-Glutamate 5-semialdehyde + NADP+ + phosphate  (cytosol)
   Genes: 997880.3.2146.peg

9. ornithine transacetylase, EC 2.3.1.35
   N(2)-acetyl-L-ornithine + L-glutamate <=> N-acetyl-L-glutamate(2-) + Ornithine  (cytosol)
   Genes: 997880.3.2033_17.peg

10. acetylglutamate kinase, EC 2.7.2.8
   N-acetyl-L-glutamate(2-) + ATP => N-acetyl-L-gamma-glutamyl phosphate(3-) + ADP  (cytosol)
   Genes: (HMPREF1079_RS11965 or WP_005783875.1) or (WP_005783875.1 or HMPREF1079_RS11965)

11. L-Arginine:glycine amidinotransferase
   4-Aminobutanoate + L-arginine <=> 4-Guanidinobutanoate + Ornithine  (cytosol)
   Genes: HMPREF1079_RS06840 or WP_005802861.1

12. amidase, EC 3.5.1.4
   4-Guanidinobutanamide + H2O => 4-Guanidinobutanoate + Ammonium  (cytosol)
   Genes: HMPREF1079_RS03955 or HMPREF1079_RS06220

13. amidase, EC 3.5.1.4
   H2O + 2-Phenylacetamide => Ammonium + phenylacetate  (cytosol)
   Genes: HMPREF1079_RS06220 or HMPREF1079_RS03955

14. amidase, EC 3.5.1.4
   Acetamide + H2O => Acetate + Ammonium  (cytosol)
   Genes: HMPREF1079_RS06220 or HMPREF1079_RS03955

15. amidase, EC 3.5.1.4
   Acrylamide + H2O => acrylate + Ammonium  (cytosol)
   Genes: HMPREF1079_RS03955 or HMPREF1079_RS06220

16. arginine decarboxylase, EC 4.1.1.19
   L-arginine + H+ => agmatinium(2+) + CO2  (cytosol)
   Genes: HMPREF1079_RS11960 or WP_005783873.1 or WP_005800767.1

17. Agmantine deiminase, EC 3.5.3.12
   agmatinium(2+) + H2O => N-Carbamoylputrescine + Ammonium  (cytosol)
   Genes: HMPREF1079_RS03950 or WP_008768885.1

18. Creatinine iminohydrolase
   creatinine + H2O + H+ <=> N-Methylhydantoin + Ammonium  (cytosol)
   Genes: HMPREF1079_RS13910

19. L-Erythro-4-Hydroxyglutamate:2-Oxoglutarate Aminotransferase, EC 2.6.1.1
   2-Oxoglutarate + erythro-4-hydroxy-L-glutamate(1-) => 4-hydroxy-2-oxoglutarate(2-) + L-glutamate  (cytosol)
   Genes: HMPREF1079_RS18355 or WP_005800464.1 or HMPREF1079_RS18605 or HMPREF1079_RS13915 or HMPREF1079_RS01870 or HMPREF1079_RS10675 or HMPREF1079_RS21210 or WP_005776370.1 or WP_005796424.1

20. 2-dehydro-3-deoxy-phosphogluconate aldolase, EC 4.1.2.14
   4-hydroxy-2-oxoglutarate(2-) <=> glyoxylate + Pyruvate  (cytosol)
   Genes: (HMPREF1079_RS02555 and HMPREF1079_RS02555) or HMPREF1079_RS02555

21. gamma-glutamyl-gamma aminobutyric acid dehydrogenase, EC 1.2.1.-
   gamma-glutamyl-gamma-butyraldehyde + H2O + NADP+ <=> gamma-glutamyl-gamma aminobutyric acid + 2 H+ + NADPH  (cytosol)
   Genes: HMPREF1079_RS13235 or WP_005784257.1

22. Gamma-glutamyl-gamma aminobutyric acid dehydrogenase, NAD, EC 1.2.1.-
   gamma-glutamyl-gamma-butyraldehyde + H2O + NAD+ <=> gamma-glutamyl-gamma aminobutyric acid + 2 H+ + NADH  (cytosol)
   Genes: HMPREF1079_RS13235 or WP_005784257.1

23. S-Adenosyl-L-methionine:[myelin-basic-protein]-arginine N-omega methyltransferase
   S-Adenosyl-L-methionine + [Myeline basic protein] L-arginine <=> S-Adenosyl-L-homocysteine + H+ + [Myeline basic protein] N(omega)-methyl-L-arginine  (cytosol)
   Genes: WP_017141913.1 or WP_005788329.1

24. methylthioadenosine nucleosidase, EC 3.2.2.16
   5-Methylthioadenosine + H2O => 5-Methylthio-D-ribose + Adenine  (cytosol)
   Genes: HMPREF1079_RS08890 and HMPREF1079_RS08890

25. L-ProlineNADP+ 5-oxidoreductase, EC 1.5.1.2
   NADP+ + L-proline <=> 1-Pyrroline-5-carboxylate + 2 H+ + NADPH  (cytosol)
   Genes: HMPREF1079_RS13595 or WP_005796496.1

26. L-ProlineNAD+ 5-Oxidoreductase, EC 1.5.1.2, 1.5.99.8
   NAD+ + L-proline => 1-Pyrroline-5-carboxylate + 2 H+ + NADH  (cytosol)
   Genes: HMPREF1079_RS13595 or WP_005796496.1

27. Proline Dehydrogenase, EC 1.5.-.-, 1.5.99.8
   FAD + L-proline => 1-Pyrroline-5-carboxylate + FADH2 + H+  (cytosol)
   Genes: HMPREF1079_RS0121705

28. Proline dehydrogenase (trans-4-Hydroxy-L-proline), EC 1.5.99.8
   trans-4-hydroxy-L-proline + FAD <=> L-1-Pyrroline-3-hydroxy-5-carboxylate + FADH2 + H+  (cytosol)
   Genes: HMPREF1079_RS0121705

29. Spermidine acetyltransferase, EC 2.3.1.57
   Acetyl-CoA + Spermidine => N(1)-acetylspermidinium(2+) + CoA + H+  (cytosol)
   Genes: HMPREF1079_RS21200

30. Spermidine acetyltransferase (N8), EC 2.3.1.57, 2.6.1.29
   Acetyl-CoA + Spermidine => CoA + H+ + N(8)-acetylspermidinium(2+)  (cytosol)
   Genes: HMPREF1079_RS21200

31. urease, EC 3.5.1.5
   H2O + 2 H+ + Urea => CO2 + 2 Ammonium  (cytosol)
   Genes: HMPREF1079_RS03955

Genes: HMPREF1079_RS13535, WP_005790557.1, HMPREF1079_RS11965, WP_005783875.1, HMPREF1079_RS13475, HMPREF1079_RS18860, WP_005800634.1, 997880.3.2168_7.peg, HMPREF1079_RS03950, WP_008768885.1, HMPREF1079_RS03955, HMPREF1079_RS06220, HMPREF1079_RS06840, WP_005802861.1, HMPREF1079_RS11960, WP_005783873.1, WP_005800767.1, HMPREF1079_RS13910, WP_005788259.1, HMPREF1079_RS02555, HMPREF1079_RS18355, WP_005800464.1, HMPREF1079_RS18605, HMPREF1079_RS13915, HMPREF1079_RS01870, HMPREF1079_RS10675, HMPREF1079_RS21210, WP_005776370.1, WP_005796424.1, 997880.3.2146.peg, HMPREF1079_RS13235, WP_005784257.1, 997880.3.2147.peg, WP_017141913.1, WP_005788329.1, HMPREF1079_RS08890, 997880.3.2033_17.peg, HMPREF1079_RS13595, WP_005796496.1, HMPREF1079_RS0121705, HMPREF1079_RS21200